sucrose degradation IV (sucrose phosphorylase) in an organism or community that the file does not name
Subsystem of MAGs_co_12129 (ParkinsonLab/ChickenGIT_modeling), a genome-scale metabolic model of an organism or community that the file does not name. It holds 9 reactions and 3 genes.

1. alpha-D-Glucose 1-phosphate 1,6-phosphomutase (rxn00704_c0), EC 5.4.2.2, 2.7.5.1
   Glucose-1-phosphate ⇌ D-glucose-6-phosphate  (cytosol)
   Genes: MAGs_co_12129_fna12_53086_54549

2. D-glucose-6-phosphate aldose-ketose-isomerase (rxn00558_c0), EC 5.3.1.9
   D-glucose-6-phosphate ⇌ D-fructose-6-phosphate  (cytosol)
   Genes: MAGs_co_12129_fna1_67223_68560

3. beta-D-Glucose 6-phosphate ketol-isomerase (rxn02380_c0), EC 5.3.1.9
   beta-D-Glucose 6-phosphate ⇌ D-fructose-6-phosphate  (cytosol)
   Genes: MAGs_co_12129_fna1_67223_68560

4. alpha-D-Glucose 6-phosphate ketol-isomerase (rxn01977_c0), EC 5.3.1.9
   D-glucose-6-phosphate ⇌ beta-D-Glucose 6-phosphate  (cytosol)
   Genes: MAGs_co_12129_fna1_67223_68560

5. alpha-D-glucose 1,6-phosphomutase (rxn12204_c0), EC 5.4.2.2, 2.7.5.1
   Glucose-1-phosphate ⇌ beta-D-Glucose 6-phosphate  (cytosol)
   Genes: MAGs_co_12129_fna12_53086_54549

6. D-Ribose 1,5-phosphomutase (rxn00778_c0), EC 5.4.2.7, 2.7.5.6
   Ribose 1-phosphate ⇌ ribose-5-phosphate  (cytosol)
   Genes: MAGs_co_12129_fna12_53086_54549 or MAGs_co_12129_fna7_6947_5829

7. alpha-D-Hexose 1-phosphate 1,6-phosphomutase (rxn02379_c0), EC 5.4.2.2, 2.7.5.1
   alpha-D-Hexose 1-phosphate ⇌ alpha-D-Hexose 6-phosphate  (cytosol)
   Genes: MAGs_co_12129_fna12_53086_54549

8. D-Ribose 1,5-phosphomutase (rxn15115_c0), EC 5.4.2.7, 2.7.5.6
   Ribose 1-phosphate ⇌ alpha-D-Ribose 5-phosphate  (cytosol)
   Genes: MAGs_co_12129_fna12_53086_54549 or MAGs_co_12129_fna7_6947_5829

9. alpha-D-Glucose 6-phosphate ketol-isomerase (rxn15364_c0), EC 5.3.1.9
   6-O-phosphonato-alpha-D-glucopyranose ⇌ 6-O-phosphonato-beta-D-fructofuranose  (cytosol)
   Genes: MAGs_co_12129_fna1_67223_68560

Genes: MAGs_co_12129_fna1_67223_68560, MAGs_co_12129_fna12_53086_54549, MAGs_co_12129_fna7_6947_5829